Cardiolipin Biosynthesis CL(a-13:0/a-15:0/i-21:0/a-15:0)[rac] (SMP0360964)

Organism: Homo sapiens
Category: Metabolite Pathway / Metabolic

Description
Cardiolipin (CL) is an important component of the inner mitochondrial membrane where it constitutes about 20% of the total lipid composition. It is essential for the optimal function of numerous enzymes that are involved in mitochondrial energy metabolism (Wikipedia). Cardiolipin biosynthesis occurs mainly in the mitochondria, but there also exists an alternative synthesis route for CDP-diacylglycerol that takes place in the endoplasmic reticulum. This second route may supplement this pathway. All membrane-localized enzymes are coloured dark green in the image. First, dihydroxyacetone phosphate (or glycerone phosphate) from glycolysis is used by the cytosolic enzyme glycerol-3-phosphate dehydrogenase [NAD(+)] to synthesize sn-glycerol 3-phosphate. Second, the mitochondrial outer membrane enzyme glycerol-3-phosphate acyltransferase esterifies an acyl-group to the sn-1 position of sn-glycerol 3-phosphate to form 1-acyl-sn-glycerol 3-phosphate (lysophosphatidic acid or LPA). Third, the enzyme 1-acyl-sn-glycerol-3-phosphate acyltransferase converts LPA into phosphatidic acid (PA or 1,2-diacyl-sn-glycerol 3-phosphate) by esterifying an acyl-group to the sn-2 position of the glycerol backbone. PA is then transferred to the inner mitochondrial membrane to continue cardiolipin synthesis. Fourth, magnesium-dependent phosphatidate cytidylyltransferase catalyzes the conversion of PA into CDP-diacylglycerol. Fifth, CDP-diacylglycerol--glycerol-3-phosphate 3-phosphatidyltransferase synthesizes phosphatidylglycerophosphate (PGP). Sixth, phosphatidylglycerophosphatase and protein-tyrosine phosphatase dephosphorylates PGP to form phosphatidylglycerol (PG). Last, cardiolipin synthase catalyzes the synthesis of cardiolipin by transferring a phosphatidyl group from a second CDP-diacylglycerol to PG. It requires a divalent metal cation cofactor.

Proteins
Glycerol-3-phosphate dehydrogenase [NAD(+)], cytoplasmic (GPD1, P21695); 1-Acyl-sn-glycerol-3-phosphate acyltransferase epsilon (AGPAT5, Q9NUQ2); Phosphatidate cytidylyltransferase 2 (CDS2, O95674); CDP-diacylglycerol--glycerol-3-phosphate 3-phosphatidyltransferase, mitochondrial (PGS1, Q32NB8); Phosphatidylglycerophosphatase and protein-tyrosine phosphatase 1 (PTPMT1, Q8WUK0); Cardiolipin synthase (CRLS1, Q9UJA2); Glycerol-3-phosphate acyltransferase

Genes in the diagram
GPAM

Metabolites
Anteisopentadecanoyl-CoA; Anteisotridecanoyl-CoA; CDP-DG(a-13:0/a-15:0); CDP-DG(i-21:0/a-15:0); Coenzyme A; Cytidine monophosphate; Cytidine triphosphate; Dihydroxyacetone phosphate; Glycerol 3-phosphate; Hydrogen Ion; LysoPA(a-13:0/0:0); NAD; NADH; PA(a-13:0/a-15:0); PG(16:0/16:0); PGP(a-13:0/a-15:0); Phosphate; Pyrophosphate; Water

Reactions among these elements
1. Dihydroxyacetone phosphate + NADH => Glycerol 3-phosphate + NAD; enzyme: Glycerol-3-phosphate dehydrogenase [NAD(+)], cytoplasmic (GPD1)
2. Anteisotridecanoyl-CoA + Glycerol 3-phosphate => Coenzyme A + LysoPA(a-13:0/0:0); enzyme: Glycerol-3-phosphate acyltransferase (GPAM)
3. LysoPA(a-13:0/0:0) + Anteisopentadecanoyl-CoA => PA(a-13:0/a-15:0) + Coenzyme A; enzyme: 1-Acyl-sn-glycerol-3-phosphate acyltransferase epsilon (AGPAT5)
4. Cytidine triphosphate + PA(a-13:0/a-15:0) => Pyrophosphate + CDP-DG(a-13:0/a-15:0); enzyme: Phosphatidate cytidylyltransferase 2 (CDS2)
5. CDP-DG(a-13:0/a-15:0) + Glycerol 3-phosphate => PGP(a-13:0/a-15:0) + Cytidine monophosphate; enzyme: CDP-diacylglycerol--glycerol-3-phosphate 3-phosphatidyltransferase, mitochondrial (PGS1)

References
PMID 16678169, PMID 21173190, PMID 22409430, PMID 18238778, PMID 24549054, PMID 7772607, PMID 14702039, PMID 17974005